One subsystem of 1491.662 (emmamglass/PATHGENN), a genome-scale metabolic model of Clostridium botulinum: 6 reactions and 4 genes.
The model file names no subsystems; reactions are grouped by the subsystem or pathway that their identifiers have in BiGG, VMH, KEGG or MetaCyc, so a group may be only a fragment of its pathway.
Gene identifiers with a prefix, such as cbb:CLD_3542, appear to be sequence matches in KEGG and can belong to other species.

1. Chloroacetic acid halidohydrolase, EC 3.8.1.2, 3.8.1.3
   Chloroacetic acid + H2O <=> Glycolate + H+ + Cl-  (cytosol)
   Genes: cbb:CLD_3542 or sso:SSO0726 or cby:CLM_1123

2. 4-carboxymethylenebut-2-en-4-olide lactonohydrolase, EC 3.1.1.45
   trans-4-Carboxymethylenebut-2-en-4-olide + H2O <=> Maleylacetate + H+  (cytosol)
   Genes: llu:AKJ09_01258

3. 4-Carboxymethylenebut-2-en-4-olide lactonohydrolase, EC 3.1.1.45
   4-Carboxymethylenebut-2-en-4-olide + H2O <=> H+ + Maleylacetate  (cytosol)
   Genes: llu:AKJ09_01258

4. 4-carboxymethylenebut-2-en-4-olide lactonohydrolase, EC 3.1.1.45
   2,5-Dichloro-carboxymethylenebut-2-en-4-olide + H2O => 2,5-Dichloro-4-oxohex-2-enedioate + H+  (cytosol)
   Genes: llu:AKJ09_01258

5. 2,3,5-trichlorodienelactone lactonohydrolase, EC 3.1.1.45
   2,3,5-Trichlorodienelactone + H2O => 2,3,5-Trichloromaleylacetate + H+  (cytosol)
   Genes: llu:AKJ09_01258

6. Protoanemonin lactonohydrolase, EC 3.1.1.45
   Protoanemonin + H2O <=> cis-Acetylacrylate + H+  (cytosol)
   Genes: llu:AKJ09_01258

Genes: cbb:CLD_3542, sso:SSO0726, cby:CLM_1123, llu:AKJ09_01258

Subsystem: Chlorocyclohexane and chlorobenzene degradation